One subsystem of Path2Models BMID000000141730, a genome-scale metabolic model of Glaciecola nitratireducens (strain JCM 12485 / KCTC 12276 / FR1064): 30 reactions and 17 genes.
The model assigns no subsystems; reactions are grouped by the KEGG pathway of their KEGG reaction, so a group may be only a fragment of its pathway. Arrows are two-way because the pipeline did not curate directions.

1. R07764, EC 4.2.1.134
   H2O + (2E)-Octadecenoyl-[acp] ⇌ 3-Hydroxyoctadecanoyl-[acp]  (intracellular)
   Genes: GNIT_2447

2. R07763, EC 1.1.1.100
   H(+) + 3-Oxostearoyl-[acp] + NADPH ⇌ 3-Hydroxyoctadecanoyl-[acp] + NADP(+)  (intracellular)
   Genes: GNIT_1731 or GNIT_2385

3. (3R)-3-Hydroxypalmitoyl-[acyl-carrier-protein]:NADP+ oxidoreductase, EC 1.1.1.100, 2.3.1.85, 2.3.1.86
   H(+) + 3-oxopalmitoyl-[acyl-carrier protein] + NADPH ⇌ (3R)-3-Hydroxypalmitoyl-[acyl-carrier protein] + NADP(+)  (intracellular)
   Genes: GNIT_1731 or GNIT_2385

4. (3R)-3-Hydroxypalmitoyl-[acyl-carrier-protein] hydro-lyase, EC 2.3.1.85, 2.3.1.86, 4.2.1.59, 4.2.1.61
   H2O + trans-Hexadec-2-enoyl-[acp] ⇌ (3R)-3-Hydroxypalmitoyl-[acyl-carrier protein]  (intracellular)
   Genes: GNIT_1875 or GNIT_2447

5. (3R)-3-Hydroxytetradecanoyl-[acyl-carrier-protein]:NADP+ oxidoreductase, EC 1.1.1.100, 2.3.1.85, 2.3.1.86
   H(+) + 3-Oxotetradecanoyl-[acp] + NADPH ⇌ (3R)-3-Hydroxytetradecanoyl-[acyl-carrier protein] + NADP(+)  (intracellular)
   Genes: GNIT_1731 or GNIT_2385

6. (3R)-3-Hydroxypalmitoyl-[acyl-carrier-protein] hydro-lyase, EC 2.3.1.85, 2.3.1.86, 4.2.1.59, 4.2.1.61
   H2O + trans-Tetradec-2-enoyl-[acp] ⇌ (3R)-3-Hydroxytetradecanoyl-[acyl-carrier protein]  (intracellular)
   Genes: GNIT_1875 or GNIT_2447

7. (3R)-3-Hydroxydodecanoyl-[acyl-carrier-protein]:NADP+ oxidoreductase, EC 1.1.1.100, 2.3.1.85, 2.3.1.86
   H(+) + 3-Oxododecanoyl-[acp] + NADPH ⇌ (R)-3-Hydroxydodecanoyl-[acp] + NADP(+)  (intracellular)
   Genes: GNIT_1731 or GNIT_2385

8. (3R)-3-Hydroxybutanoyl-[acyl-carrier-protein] hydro-lyase, EC 2.3.1.85, 2.3.1.86, 4.2.1.58, 4.2.1.59, 4.2.1.60, 4.2.1.61
   H2O + trans-Dodec-2-enoyl-[acp] ⇌ (R)-3-Hydroxydodecanoyl-[acp]  (intracellular)
   Genes: GNIT_1875 or GNIT_2447

9. (3R)-3-Hydroxydecanoyl-[acyl-carrier-protein]:NADP+ oxidoreductase, EC 1.1.1.100, 2.3.1.85, 2.3.1.86
   H(+) + 3-Oxodecanoyl-[acp] + NADPH ⇌ (3R)-3-Hydroxydecanoyl-[acyl-carrier protein] + NADP(+)  (intracellular)
   Genes: GNIT_1731 or GNIT_2385

10. (3R)-3-Hydroxybutanoyl-[acyl-carrier-protein] hydro-lyase, EC 2.3.1.85, 2.3.1.86, 4.2.1.58, 4.2.1.59, 4.2.1.60, 4.2.1.61
   H2O + trans-Dec-2-enoyl-[acp] ⇌ (3R)-3-Hydroxydecanoyl-[acyl-carrier protein]  (intracellular)
   Genes: GNIT_1875 or GNIT_2447

11. (3R)-3-Hydroxyoctanoyl-[acyl-carrier-protein]:NADP+ oxidoreductase, EC 1.1.1.100, 2.3.1.85, 2.3.1.86
   H(+) + 3-Oxooctanoyl-[acp] + NADPH ⇌ (3R)-3-Hydroxyoctanoyl-[acyl-carrier protein] + NADP(+)  (intracellular)
   Genes: GNIT_1731 or GNIT_2385

12. (3R)-3-Hydroxybutanoyl-[acyl-carrier-protein] hydro-lyase, EC 2.3.1.85, 2.3.1.86, 4.2.1.58, 4.2.1.59, 4.2.1.61
   H2O + trans-Oct-2-enoyl-[acp] ⇌ (3R)-3-Hydroxyoctanoyl-[acyl-carrier protein]  (intracellular)
   Genes: GNIT_1875 or GNIT_2447

13. (3R)-3-Hydroxyhexanoyl-[acyl-carrier-protein]:NADP+ oxidoreductase, EC 1.1.1.100, 2.3.1.85, 2.3.1.86
   H(+) + 3-Oxohexanoyl-[acp] + NADPH ⇌ (R)-3-Hydroxyhexanoyl-[acp] + NADP(+)  (intracellular)
   Genes: GNIT_1731 or GNIT_2385

14. (3R)-3-Hydroxybutanoyl-[acyl-carrier-protein] hydro-lyase, EC 2.3.1.85, 2.3.1.86, 4.2.1.58, 4.2.1.59
   H2O + trans-Hex-2-enoyl-[acp] ⇌ (R)-3-Hydroxyhexanoyl-[acp]  (intracellular)
   Genes: GNIT_1875 or GNIT_2447

15. (3R)-3-Hydroxybutanoyl-[acyl-carrier protein]:NADP+ oxidoreductase, EC 1.1.1.100, 2.3.1.85, 2.3.1.86
   H(+) + acetoacetyl-[acyl-carrier protein] + NADPH ⇌ NADP(+) + (3R)-3-Hydroxybutanoyl-[acyl-carrier protein]  (intracellular)
   Genes: GNIT_1731 or GNIT_2385

16. (3R)-3-Hydroxybutanoyl-[acyl-carrier-protein] hydro-lyase, EC 4.2.1.58, 4.2.1.59
   H2O + But-2-enoyl-[acyl-carrier protein] ⇌ (3R)-3-Hydroxybutanoyl-[acyl-carrier protein]  (intracellular)
   Genes: GNIT_1875 or GNIT_2447

17. acetyl-CoA:[acyl-carrier-protein] S-acetyltransferase, EC 2.3.1.179, 2.3.1.180, 2.3.1.38, 2.3.1.41, 2.3.1.85, 2.3.1.86
   CoA + acetyl-[acyl-carrier protein] ⇌ acetyl-CoA(4-) + holo-[acyl-carrier protein]  (intracellular)
   Genes: GNIT_1729 or MetaCyc_GJU2_112_MONOMER

18. R07762, EC 2.3.1.179, 2.3.1.199, 2.3.1.41
   CO(2) + 3-Oxostearoyl-[acp] + holo-[acyl-carrier protein] ⇌ carboxyacetyl-[acyl-carrier protein] + palmitoyl-[acyl-carrier protein]  (intracellular)
   Genes: GNIT_1733 or GNIT_2203

19. Acyl-[acyl-carrier-protein]:malonyl-[acyl-carrier-protein] C-acyltransferase (decarboxylating), EC 2.3.1.179, 2.3.1.180, 2.3.1.41, 2.3.1.85, 2.3.1.86
   acetyl-[acyl-carrier protein] + carboxyacetyl-[acyl-carrier protein] ⇌ acetoacetyl-[acyl-carrier protein] + CO(2) + holo-[acyl-carrier protein]  (intracellular)
   Genes: GNIT_1729 or GNIT_2203 or GNIT_1733

20. Tetradecanoyl-[acyl-carrier protein]:malonyl-[acyl-carrier-protein] C-acyltransferase (decarboxylating), EC 2.3.1.179, 2.3.1.180, 2.3.1.41, 2.3.1.85, 2.3.1.86
   CO(2) + 3-oxopalmitoyl-[acyl-carrier protein] + holo-[acyl-carrier protein] ⇌ carboxyacetyl-[acyl-carrier protein] + myristoyl-[acyl-carrier protein]  (intracellular)
   Genes: GNIT_1733 or GNIT_2203

21. dodecanoyl-[acyl-carrier-protein]:malonyl-[acyl-carrier-protein] C-acyltransferase (decarboxylating), EC 2.3.1.179, 2.3.1.180, 2.3.1.41, 2.3.1.85, 2.3.1.86
   CO(2) + 3-Oxotetradecanoyl-[acp] + holo-[acyl-carrier protein] ⇌ carboxyacetyl-[acyl-carrier protein] + a dodecanoyl-[acp]  (intracellular)
   Genes: GNIT_1733 or GNIT_2203

22. Dodecanoyl-[acyl-carrier-protein] hydrolase, EC 3.1.2.14, 3.1.2.21
   H2O + a dodecanoyl-[acp] ⇌ H(+) + laurate + holo-[acyl-carrier protein]  (intracellular)

23. Decanoyl-[acyl-carrier protein]:malonyl-[acyl-carrier-protein] C-acyltransferase (decarboxylating), EC 2.3.1.179, 2.3.1.180, 2.3.1.41, 2.3.1.85, 2.3.1.86
   CO(2) + 3-Oxododecanoyl-[acp] + holo-[acyl-carrier protein] ⇌ decanoyl-[acyl-carrier protein] + carboxyacetyl-[acyl-carrier protein]  (intracellular)
   Genes: GNIT_1733 or GNIT_2203

24. Octanoyl-[acyl-carrier protein]:malonyl-[acyl-carrier-protein] C-acyltransferase (decarboxylating), EC 2.3.1.179, 2.3.1.180, 2.3.1.41, 2.3.1.85, 2.3.1.86
   CO(2) + 3-Oxodecanoyl-[acp] + holo-[acyl-carrier protein] ⇌ carboxyacetyl-[acyl-carrier protein] + octanoyl-[acyl-carrier protein]  (intracellular)
   Genes: GNIT_1733 or GNIT_2203

25. hexanoyl-[acyl-carrier protein]:malonyl-[acyl-carrier-protein] C-acyltransferase (decarboxylating), EC 2.3.1.179, 2.3.1.180, 2.3.1.41, 2.3.1.85, 2.3.1.86
   CO(2) + 3-Oxooctanoyl-[acp] + holo-[acyl-carrier protein] ⇌ carboxyacetyl-[acyl-carrier protein] + Hexanoyl-[acp]  (intracellular)
   Genes: GNIT_1733 or GNIT_2203

26. butyryl-[acyl-carrier protein]:malonyl-[acyl-carrier-protein] C-acyltransferase (decarboxylating), EC 2.3.1.179, 2.3.1.180, 2.3.1.41, 2.3.1.85, 2.3.1.86
   CO(2) + 3-Oxohexanoyl-[acp] + holo-[acyl-carrier protein] ⇌ carboxyacetyl-[acyl-carrier protein] + Butyryl-[acp]  (intracellular)
   Genes: GNIT_1733 or GNIT_2203

27. Malonyl-CoA:[acyl-carrier-protein] S-malonyltransferase, EC 2.3.1.0, 2.3.1.39, 2.3.1.85, 2.3.1.86
   CoA + carboxyacetyl-[acyl-carrier protein] ⇌ malonyl-CoA(5-) + holo-[acyl-carrier protein]  (intracellular)
   Genes: GNIT_1730

28. Acetyl-CoA:carbon-dioxide ligase (ADP-forming), EC 6.4.1.2
   H(+) + malonyl-CoA(5-) + ADP + phosphate ⇌ acetyl-CoA(4-) + ATP + bicarbonate  (intracellular)
   Genes: GNIT_1444 or GNIT_2442 or GNIT_3447 or GNIT_3448

29. Palmitate:CoA ligase (AMP-forming), EC 6.2.1.12, 6.2.1.3
   diphosphate(3-) + AMP + palmitoyl-CoA ⇌ palmitate + CoA + ATP  (intracellular)
   Genes: GNIT_0688 or GNIT_2222 or GNIT_3402

30. Acyl-[acyl-carrier-protein],hydrogen-donor:oxygen oxidoreductase, EC 1.14.19.2
   Oleoyl-[acyl-carrier protein] + 2 H2O + an oxidized electron acceptor ⇌ Octadecanoyl-[acyl-carrier protein] + AH2 + dioxygen  (intracellular)
   Genes: GNIT_0824

Subsystem: Fatty acid biosynthesis